Lactobacillus hokkaidonensis LOOC260 (Tjmoutinho/Lactobacillus): Primary bile acid biosynthesis
Organism: Paucilactobacillus hokkaidonensis JCM 18461
8 reactions and 4 genes.
The model file names no subsystems; reactions are grouped by the subsystem or pathway that their identifiers have in BiGG, VMH, KEGG or MetaCyc, so a group may be only a fragment of its pathway.

1. chenodeoxycholoyltaurine amidohydrolase (rxn02796_c), EC 3.5.1.24, 3.5.1.74
   H2O + Taurochenodeoxycholate ⇌ Taurine + Chenodiol  (cytosol)
   Genes: 1193095_._6_._peg_._1126 or 1193095_._6_._peg_._594

2. Taurocholate amidohydrolase (rxn02015_c), EC 3.5.1.24
   H2O + Taurocholate ⇌ Taurine + Cholate  (cytosol)
   Genes: 1193095_._6_._peg_._1126 or 1193095_._6_._peg_._594

3. Glycocholate amidohydrolase (rxn04068_c), EC 3.5.1.24
   H2O + Glycocholate ⇌ Glycine + Cholate  (cytosol)
   Genes: 1193095_._6_._peg_._1126 or 1193095_._6_._peg_._594

4. Glycochenodeoxycholate amidohydrolase (rxn02795_c), EC 3.5.1.24
   H2O + Glycochenodeoxycholate ⇌ Glycine + Chenodiol  (cytosol)
   Genes: 1193095_._6_._peg_._1126 or 1193095_._6_._peg_._594

5. 3alpha,7alpha,12alpha-trihydroxy-5beta-cholanoyl-CoA:propanoyl-CoA C-acyltransferase (rxn02639_c), EC 2.3.1.176
   Propionyl-CoA + Choloyl-CoA ⇌ CoA + 3alpha,7alpha,12alpha-Trihydroxy-5beta-24-oxocholestanoyl-CoA  (cytosol)
   Genes: 1193095_._6_._peg_._1994

6. 3alpha,7alpha,12alpha,24-tetrahydroxy-5beta-cholestanoyl-CoA:NAD+ oxidoreductase (rxn03289_c), EC 1.1.1.35
   NAD + 3alpha,7alpha,12alpha,24-Tetrahydroxy-5beta-cholestanoyl-CoA ⇌ NADH + H+ + 3alpha,7alpha,12alpha-Trihydroxy-5beta-24-oxocholestanoyl-CoA  (cytosol)
   Genes: 1193095_._6_._peg_._1846

7. 3alpha,7alpha,24-trihydroxy-5beta-cholestanoyl-CoA:NAD+ oxidoreductase (rxn03287_c), EC 1.1.1.35
   NAD + 3alpha,7alpha,24-Trihydroxy-5beta-cholestanoyl-CoA ⇌ NADH + H+ + 3alpha,7alpha-Dihydroxy-5beta-24-oxocholestanoyl-CoA  (cytosol)
   Genes: 1193095_._6_._peg_._1846

8. Propanoyl-CoA:acetyl-CoA C-acyltransferase (rxn14138_c), EC 2.3.1.176
   Propionyl-CoA + Chenodeoxycholoyl-CoA ⇌ CoA + 3alpha,7alpha-Dihydroxy-5beta-24-oxocholestanoyl-CoA  (cytosol)
   Genes: 1193095_._6_._peg_._1994